One subsystem of SRR9205791.asm1 (Gibbons-Lab/2021_microbiome_course_data), a genome-scale metabolic model of an organism or community that the file does not name: 34 reactions and 17 genes.
The model file names no subsystems; reactions are grouped by the subsystem or pathway that their identifiers have in BiGG, VMH, KEGG or MetaCyc, so a group may be only a fragment of its pathway.

reaction | equation | compartment | EC | gene rule | PMID
D-alanine-D-alanine dipeptidase | D-Alanyl-D-alanine + H2O -> 2 D-Alanine | cytosol | 3.4.13.22 | k141_101_39 | -
L-alanyl-gamma-glutamate epimerase | L-alanine-D-glutamate <-> L-alanine-L-glutamate | cytosol | 5.1.1.20 | - | -
L-alanyl-gamma-L-glutamate peptidase | L-alanine-L-glutamate + H2O -> L-Alanine + L-Glutamate | cytosol | 3.4.13.18 | k141_72_26 or k141_87_98 | -
Murein D,D-endopeptidase (murein5px4p) (periplasm) | H2O + Two disacharide linked murein units, pentapeptide crosslinked tetrapeptide (A2pm->D-ala) (middle of chain) -> Two linked disacharide pentapeptide and tetrapeptide murein units (uncrosslinked, middle of chain) | periplasm | - | k141_112_142 or k141_68_26 or k141_87_118 | -
Murein D,D-endopeptidase (murein4px4px4p) (periplasm) | H2O + Three disacharide linked murein units (tetrapeptide crosslinked tetrapeptide (A2pm->D-ala) & tetrapeptide corsslinked tetrapeptide (A2pm->D-ala)) (middle of chain) -> Three disacharide linked murein units (tetrapeptide crosslinked tetrapeptide (A2pm->D-ala), one uncrosslinked tetrapaptide) (middle of chain) | periplasm | - | k141_112_142 or k141_68_26 or k141_87_118 | -
Murein lytic transglycosylase (murein4px4p4p) (periplasm) | Three disacharide linked murein units (tetrapeptide crosslinked tetrapeptide (A2pm->D-ala), one uncrosslinked tetrapaptide) (middle of chain) -> N-Acetyl-D-glucosamine(anhydrous)N-Acetylmuramyl-tetrapeptide + Two disacharide linked murein units, tetrapeptide corsslinked tetrapeptide (A2pm->D-ala) (middle of chain) | periplasm | - | k141_40_27 or k141_56_90 or k141_87_115 | -
N-Acetyl-D-glucosamine(anhydrous)N-Acetylmuramyl-tetrapeptide amidase (periplasm) | N-Acetyl-D-glucosamine(anhydrous)N-Acetylmuramyl-tetrapeptide + H2O -> L-alanine-D-glutamate-meso-2,6-diaminoheptanedioate-D-alanine + N-Acetyl-D-glucosamine(anhydrous)N-Acetylmuramic acid | periplasm | - | k141_110_4 | -
Tetrapeptide L,D-carboxypeptidase (periplasm) | L-alanine-D-glutamate-meso-2,6-diaminoheptanedioate-D-alanine + H2O -> L-alanine-D-glutamate-meso-2,6-diaminoheptanedioate + D-Alanine | periplasm | - | k141_112_142 | -
GlcNAc-anhMurNAc transport in via proton symport (periplasm) | N-Acetyl-D-glucosamine(anhydrous)N-Acetylmuramic acid [periplasm] + H+ [periplasm] -> N-Acetyl-D-glucosamine(anhydrous)N-Acetylmuramic acid [cytosol] + H+ [cytosol] | several | - | k141_59_79 | -
N-Acetyl-D-glucosamine(anhydrous)N-Acetylmuramyl beta -1,4-N-acetylglucosaminidase | N-Acetyl-D-glucosamine(anhydrous)N-Acetylmuramic acid + H2O -> N-Acetyl-D-glucosamine + 1,6-anhydrous-N-Acetylmuramate | cytosol | - | k141_109_18 or k141_95_111 | -
N-acetylglucosamine kinase | N-Acetyl-D-glucosamine + ATP -> N-Acetyl-D-glucosamine 6-phosphate + ADP + H+ | cytosol | 2.7.1.59 | - | -
1,6-anhydrous-N-Acetylmuramate kinase | 1,6-anhydrous-N-Acetylmuramate + ATP + H2O -> N-acetylmuramate 6-phosphate + ADP + H+ | cytosol | - | - | -
N-Acetyl-D-glucosamine(anhydrous)N-Acetylmuramyl-tetrapeptide L,D-carboxypeptidase (periplasmic) | N-Acetyl-D-glucosamine(anhydrous)N-Acetylmuramyl-tetrapeptide + H2O -> D-Alanine + N-Acetyl-D-glucosamine(anhydrous)N-Acetylmuramyl-tripeptide | periplasm | - | k141_112_142 | -
N-Acetyl-D-glucosamine(anhydrous)N-Acetylmuramyl-tripeptide amidase (periplasm) | N-Acetyl-D-glucosamine(anhydrous)N-Acetylmuramyl-tripeptide + H2O -> L-alanine-D-glutamate-meso-2,6-diaminoheptanedioate + N-Acetyl-D-glucosamine(anhydrous)N-Acetylmuramic acid | periplasm | - | k141_110_4 | -
GlcNAc-anhMurNAc tripeptide transport in via proton symport (periplasm) | N-Acetyl-D-glucosamine(anhydrous)N-Acetylmuramyl-tripeptide [periplasm] + H+ [periplasm] -> N-Acetyl-D-glucosamine(anhydrous)N-Acetylmuramyl-tripeptide [cytosol] + H+ [cytosol] | several | - | k141_59_79 | -
N-Acetyl-D-glucosamine(anhydrous)N-Acetylmuramyl-tripeptide amidase | N-Acetyl-D-glucosamine(anhydrous)N-Acetylmuramyl-tripeptide + H2O -> L-alanine-D-glutamate-meso-2,6-diaminoheptanedioate + N-Acetyl-D-glucosamine(anhydrous)N-Acetylmuramic acid | cytosol | - | k141_110_4 | -
UDP-N-acetylmuramate:L-alanyl-gamma-D-glutamyl-meso-diaminopimelate ligase | L-alanine-D-glutamate-meso-2,6-diaminoheptanedioate + ATP + UDP-N-acetylmuramate -> ADP + H+ + Phosphate + UDP-N-acetylmuramoyl-L-alanyl-D-gamma-glutamyl-meso-2,6-diaminopimelate | cytosol | - | k141_49_26 | -
N-Acetyl-D-glucosamine(anhydrous)N-Acetylmuramyl-tripeptide beta -1,4-N-acetylglucosaminidase | N-Acetyl-D-glucosamine(anhydrous)N-Acetylmuramyl-tripeptide + H2O -> N-Acetyl-D-glucosamine + 1,6-anhydrous-N-Acetylmuramyl-tripeptide | cytosol | - | k141_109_18 or k141_95_111 | -
Anhydrous-N-Acetylmuramyl-tripeptide amidase | 1,6-anhydrous-N-Acetylmuramyl-tripeptide + H2O -> L-alanine-D-glutamate-meso-2,6-diaminoheptanedioate + 1,6-anhydrous-N-Acetylmuramate | cytosol | - | k141_110_4 | -
GlcNAc-anhMurNAc tetrapeptide transport in via proton symport (periplasm) | N-Acetyl-D-glucosamine(anhydrous)N-Acetylmuramyl-tetrapeptide [periplasm] + H+ [periplasm] -> N-Acetyl-D-glucosamine(anhydrous)N-Acetylmuramyl-tetrapeptide [cytosol] + H+ [cytosol] | several | - | k141_59_79 | -
N-Acetyl-D-glucosamine(anhydrous)N-Acetylmuramyl-tetrapeptide amidase | N-Acetyl-D-glucosamine(anhydrous)N-Acetylmuramyl-tetrapeptide + H2O -> L-alanine-D-glutamate-meso-2,6-diaminoheptanedioate-D-alanine + N-Acetyl-D-glucosamine(anhydrous)N-Acetylmuramic acid | cytosol | - | k141_110_4 | -
Tetrapeptide L,D-carboxypeptidase | L-alanine-D-glutamate-meso-2,6-diaminoheptanedioate-D-alanine + H2O -> L-alanine-D-glutamate-meso-2,6-diaminoheptanedioate + D-Alanine | cytosol | - | k141_41_36 | -
UDP-N-acetylmuramate:L-alanyl-gamma-D-glutamyl-meso-diaminopimelate-D-alanine ligase | L-alanine-D-glutamate-meso-2,6-diaminoheptanedioate-D-alanine + ATP + UDP-N-acetylmuramate -> ADP + H+ + Phosphate + UDP-N-acetylmuramoyl-L-alanyl-D-gamma-glutamyl-meso-2,6-diaminopimelate-D-alanine | cytosol | - | k141_49_26 | -
UDP-N-acetylmuramoyl-L-alanyl-D-gamma-glutamyl-meso-2,6-diaminopimelate-D-alanine L,D-carboxypeptidase | H2O + UDP-N-acetylmuramoyl-L-alanyl-D-gamma-glutamyl-meso-2,6-diaminopimelate-D-alanine -> D-Alanine + UDP-N-acetylmuramoyl-L-alanyl-D-gamma-glutamyl-meso-2,6-diaminopimelate | cytosol | - | k141_41_36 | -
N-Acetyl-D-glucosamine(anhydrous)N-Acetylmuramyl-tetrapeptide L,D-carboxypeptidase | N-Acetyl-D-glucosamine(anhydrous)N-Acetylmuramyl-tetrapeptide + H2O -> D-Alanine + N-Acetyl-D-glucosamine(anhydrous)N-Acetylmuramyl-tripeptide | cytosol | - | k141_41_36 | -
N-Acetyl-D-glucosamine(anhydrous)N-Acetylmuramyl-tetrapeptide beta -1,4-N-acetylglucosaminidase | N-Acetyl-D-glucosamine(anhydrous)N-Acetylmuramyl-tetrapeptide + H2O -> N-Acetyl-D-glucosamine + 1,6-anhydrous-N-Acetylmuramyl-tetrapeptide | cytosol | - | k141_109_18 or k141_95_111 | -
Anhydrous-N-Acetylmuramyl-tetrapeptide amidase | 1,6-anhydrous-N-Acetylmuramyl-tetrapeptide + H2O -> L-alanine-D-glutamate-meso-2,6-diaminoheptanedioate-D-alanine + 1,6-anhydrous-N-Acetylmuramate | cytosol | - | k141_110_4 | -
Anhydrous-N-Acetylmuramyl-tetrapeptide L,D-carboxypeptidase | 1,6-anhydrous-N-Acetylmuramyl-tetrapeptide + H2O -> D-Alanine + 1,6-anhydrous-N-Acetylmuramyl-tripeptide | cytosol | - | k141_41_36 | -
Murein D,D-endopeptidase (murein4px4p) (periplasm) | H2O + Two disacharide linked murein units, tetrapeptide corsslinked tetrapeptide (A2pm->D-ala) (middle of chain) -> Two linked disacharide tetrapeptide murein units (uncrosslinked, middle of chain) | periplasm | - | k141_112_142 or k141_68_26 or k141_87_118 | -
Murein lytic transglycosylase (murein4p4p) (periplasm) | Two linked disacharide tetrapeptide murein units (uncrosslinked, middle of chain) -> 2 N-Acetyl-D-glucosamine(anhydrous)N-Acetylmuramyl-tetrapeptide | periplasm | - | k141_40_27 or k141_56_90 or k141_87_115 | -
Murein L,D-endopeptidase (murein3px3p) (periplasm) | H2O + Two disacharide linked murein units, tripeptide crosslinked tripeptide (A2pm->A2pm) (middle of chain) -> Two linked disacharide tripeptide murein units (uncrosslinked, middle of chain) | periplasm | - | k141_52_12 or k141_59_147 or k141_87_118 | -
Murein lytic transglycosylase (murein3p3p) (periplasm) | Two linked disacharide tripeptide murein units (uncrosslinked, middle of chain) -> 2 N-Acetyl-D-glucosamine(anhydrous)N-Acetylmuramyl-tripeptide | periplasm | - | k141_40_27 or k141_56_90 or k141_87_115 | -
Murein L,D-endopeptidase (murein5px3p) (periplasm) | H2O + Two disacharide linked murein units, pentapeptide corsslinked tripeptide (A2pm->A2pm) (middle of chain) -> Two linked disacharide pentapeptide and tripeptide murein units (uncrosslinked, middle of chain) | periplasm | - | k141_52_12 or k141_59_147 or k141_87_118 | -
Murein lytic transglycosylase (murein4p3p) (periplasm) | Two linked disacharide tetrapeptide and tripeptide murein units (uncrosslinked, middle of chain) -> N-Acetyl-D-glucosamine(anhydrous)N-Acetylmuramyl-tripeptide + N-Acetyl-D-glucosamine(anhydrous)N-Acetylmuramyl-tetrapeptide | periplasm | - | k141_40_27 or k141_56_90 or k141_87_115 | -

Subsystem: Murein Recycling